One subsystem of mouse brain-specific GEM (BaloniLab/iMiceBrain), a genome-scale metabolic model of Mus musculus: 153 reactions and 112 genes.

1. Triacylglycerol Lipase
   H2O + 1,2-Diacylglycerol-Chylomicron-Pool -> Fatty-Acid-Chylomicron-Pool + Monoacylglycerol-Chylomicron-Pool  (extracellular)
   Genes: Lipe or Pnpla3 or Lipg or Aadac or Dagla or Daglb or Pnliprp2 or Lipc or Cel or Pnlip or Pnpla2 or Lipf or Pnliprp1

2. Formation of Dihomo-Gamma-Linolenoyl Ethanolamide
   H2O + 1-Dihomo-Linolenoylglycerophosphoethanolamine (20:3, Delta 8, 11, 14) -> Phosphatidate + Dihomo-Gamma-Linolenoyl Ethanolamide  (extracellular)
   Genes: Pld1 or Pld2

3. Formation of Heptadecanoyl Thanolamide (C17:0)
   H2O + 1-Pentadecanoylglycerophosphoethanolamine (C15:0 Pe) -> Heptadecanoyl Thanolamide (C17:0) + Phosphatidate  (extracellular)
   Genes: Pld1 or Pld2

4. Formation of C12:0-Ethanolamide
   H2O + 1-Didecanoylglycerophosphoethanolamine (C12:0 Pe) -> C12:0-Ethanolamide, Didecanoyl Ethanolamide + Phosphatidate  (extracellular)
   Genes: Pld1 or Pld2

5. Platelet-activating factor acetylhydrolase
   H2O + 1-Alkyl 2-Acteylglycerol 3-Phosphocholine -> H+ + Acetate + 1-Alkyl 2-Lysoglycerol 3-Phosphocholine  (extracellular)
   Genes: Pla2g7

6. Formation of Docosatetraenoyl Ethanolamide (22:4, Delta 7, 10, 13, 16)
   H2O + 1-Docosatetraenoyglycerophosphoethanolamine (22:4, Delta 7, 10, 13, 16) -> Phosphatidate + Docosatetraenoyl Ethanolamide (22:4, Delta 7, 10, 13, 16)  (extracellular)
   Genes: Pld1 or Pld2

7. Formation of C16:1-Ethanolamide
   H2O + 1-Hexadecenoylglycerophosphoethanolamine (C16:1 Pe, Delta 9) -> Phosphatidate + Hexadecenoyl Ethanolamide, C16:1-Ethanolamide (Delta 9)  (extracellular)
   Genes: Pld1 or Pld2

8. Formation of C14:0-Ethanolamide
   H2O + 1-Didecanoylglycerophosphoethanolamine (C12:0 Pe) -> Phosphatidate + C14:0-Ethanolamide, Tetradecanoyl Ethanolamide  (extracellular)
   Genes: Pld1 or Pld2

9. Formation of O-Arachidonoyl Ethanolamine
   H2O + 1-Arachidonoyl-Sn-Glycero-3-Phosphoethanolamine -> H+ + O-Arachidonoyl Ethanolamine + Phosphatidate  (extracellular)
   Genes: Pld1 or Pld2

10. Formation of Palmitoylethanolamide
   H2O + 1-Palmitoylglycerophosphoethanolamine -> Phosphatidate + Palmitoylethanolamide  (extracellular)
   Genes: Pld1 or Pld2

11. Formation of Stearoyl Ethanolamide
   H2O + 1-Stearoylglycerophosphoethanolamine -> Phosphatidate + Stearoyl Ethanolamide  (extracellular)
   Genes: Pld1 or Pld2

12. Phosphatidylserine decarboxylase
   H+ + Phosphatidylserine -> CO2 + Phosphatidylethanolamine  (mitochondrion)
   Genes: Pisd

13. Phosphatidylethanolamine N-methyltransferase
   3 S-Adenosyl-L-Methionine + Phosphatidylethanolamine -> 3 H+ + 3 S-Adenosyl-L-Homocysteine + Phosphatidylcholine  (mitochondrion)
   Genes: Pemt

14. Choline phosphatase
   H2O + Phosphatidylcholine -> H+ + Phosphatidate + Choline  (mitochondrion)
   Genes: Pld1

15. Phosphatidate cytidylyltransferase
   H+ + Cytidine-5'-Triphosphate + Phosphatidate -> Cytidine-5'-Diphosphate-Diacylglycerol + Diphosphate  (mitochondrion)
   Genes: Cds1 or Cds2

16. CDP-Diacylglycerol:Phosphatidylglycerol 3-Phosphatidyltransferase
   Cytidine-5'-Diphosphate-Diacylglycerol + Phosphatidylglycerol -> H+ + Cytidine 5'-Monophosphate + Cardiolipin  (mitochondrion)
   Genes: Crls1

17. CDP-Diacylglycerol-Glycerol-3-Phosphate 3-Phosphatidyltransferase
   Cytidine-5'-Diphosphate-Diacylglycerol + Glycerol 3-Phosphate -> H+ + Cytidine 5'-Monophosphate + Phosphatidyl Glycerol Phosphate  (mitochondrion)
   Genes: Pgs1

18. Transport of Phosphatidyl Glycerol Phosphate, Mitochondrial
   H2O + Phosphatidyl Glycerol Phosphate -> Phosphatidylglycerol + Orthophosphate  (mitochondrion)

19. Formation of Linoleoyl Ethanolamide
   H2O + 1-Linoleoylglycerophosphoethanolamine (Delta 9,12) -> Phosphatidate + Linoleoyl Ethanolamide  (extracellular)
   Genes: Pld1 or Pld2

20. Formation of Docosahexaenoyl Ethanolamide
   H2O + 1-Docosahexenoylglyceroethanolamine (Delta 4, 7, 10, 13, 16, 19), Lpe (22:6) -> Phosphatidate + Docosahexaenoyl Ethanolamide  (extracellular)
   Genes: Pld1 or Pld2

21. Diacylglycerol phosphate kinase (homo sapiens)
   Diglyceride + ATP -> Phosphatidate + H+ + ADP  (nucleus)
   Genes: Dgkz or Dgki

22. Formation of C13:0-Ethanolamide
   H2O + 1-Tridecanoylglycerophosphoethanolamine (C13:0 Pe) -> Phosphatidate + Tridecanoyl Thanolamide (C13:0)  (extracellular)
   Genes: Pld1 or Pld2

23. Formation of Pentadecanoyl Thanolamide (C15:0)
   H2O + 1-Pentadecanoylglycerophosphoethanolamine (C15:0 Pe) -> Phosphatidate + Pentadecanoyl Thanolamide (C15:0)  (extracellular)
   Genes: Pld1 or Pld2

24. Formation of Oleoyl Ethanolamide
   H2O + 1-Oleoylglycerophosphoethanolamine (Delta 9) -> Phosphatidate + Oleoyl Ethanolamide  (extracellular)
   Genes: Pld1 or Pld2

25. Glycerol 3 phosphate dehydrogenase  NAD   mitochondrial, EC 1.1.1.8, 1.1.1.94
   NAD+ + Glycerol 3-Phosphate -> H+ + NADH + Dihydroxyacetone Phosphate  (mitochondrion)

26. Phosphatidylethanolamine N-methyltransferase
   Phosphatidylethanolamine + 3 S-Adenosyl-L-Methionine -> 3 H+ + 3 S-Adenosyl-L-Homocysteine + Phosphatidylcholine  (endoplasmic Reticulum)
   Genes: Pemt

27. Choline phosphatase
   H2O + Phosphatidylcholine -> H+ + Phosphatidate + Choline  (endoplasmic Reticulum)
   Genes: Pld1

28. Glycerol 3 phosphate dehydrogenase  NAD, EC 1.1.1.8, 1.1.1.94
   H+ + NADH + Dihydroxyacetone Phosphate <-> NAD+ + Glycerol 3-Phosphate  (cytoplasm)
   Genes: Gpd1

29. Phosphatidyl-CMP: glycerophosphate phosphatidyltransferase
   Cytidine-5'-Diphosphate-Diacylglycerol + Glycerol 3-Phosphate -> H+ + Cytidine 5'-Monophosphate + Phosphatidyl Glycerol Phosphate  (cytoplasm)
   Genes: Pgs1

30. Phosphatidylinositol synthase (Homo sapiens)
   Myo-Inositol + Cytidine-5'-Diphosphate-Diacylglycerol <-> H+ + Cytidine 5'-Monophosphate + 1-Phosphatidyl-1D-Myo-Inositol  (cytoplasm)
   Genes: Cdipt

31. Formation of 1-Arachidonoylglycerophosphoinositol by Phospholipase A2
   H2O + 1-Phosphatidyl-1D-Myo-Inositol -> H+ + R Total 2 Position + 1-Arachidonoylglycerophosphoinositol  (cytoplasm)
   Genes: Pla2g6 or Pla2g2a or Pla2g3 or Pla2g4a or Pla2g12a or Pla2g5 or Pla2g2f or Pla2g4b or Pla2g4e

32. Phosphatidylinositol 4-kinase
   ATP + 1-Phosphatidyl-1D-Myo-Inositol -> H+ + ADP + 1-Phosphatidyl-1D-Myo-Inositol 4-Phosphate  (cytoplasm)
   Genes: Pi4kb or Pi4k2a or Pi4ka

33. Phosphatidylinositol 4-phosphate 5-kinase
   ATP + 1-Phosphatidyl-1D-Myo-Inositol 4-Phosphate -> H+ + ADP + Phosphatidylinositol 4,5-Bisphosphate  (cytoplasm)
   Genes: Pikfyve or Pip4k2b or Pip4k2c or Pip5k1a or Pip5k1c or Pip5k1b or Pip4k2a

34. Formation of 1-Palmitoylglycerophosphoinositol by Phospholipase A2
   H2O + 1-Phosphatidyl-1D-Myo-Inositol -> H+ + R Total 2 Position + 1-Palmitoylglycerophosphoinositol  (cytoplasm)
   Genes: Pla2g6 or Pla2g2a or Pla2g3 or Pla2g4a or Pla2g12a or Pla2g5 or Pla2g2f or Pla2g4b or Pla2g4e

35. Phosphatidylglycerol phosphate phosphatase (homo sapiens)
   H2O + Phosphatidyl Glycerol Phosphate -> Orthophosphate + Phosphatidylglycerol  (cytoplasm)
   Genes: Ptpmt1

36. Cardiolipin synthase (homo sapiens)
   Cytidine-5'-Diphosphate-Diacylglycerol + Phosphatidylglycerol -> H+ + Cytidine 5'-Monophosphate + Cardiolipin  (cytoplasm)
   Genes: Crls1

37. Acetylcholinesterase, EC 3.1.1.7, 3.1.1.8
   H2O + Acetylcholine -> H+ + Acetate + Choline  (extracellular)
   Genes: Ache

38. Choline phosphatase
   H2O + Phosphatidylcholine -> H+ + Choline + Phosphatidate  (Golgi apparatus)
   Genes: Pld1

39. ATP:Glycerone Phosphotransferase
   ATP + Glycerone -> H+ + ADP + Dihydroxyacetone Phosphate  (extracellular)
   Genes: Tkfc

40. 1-Acylglycerol-3-Phosphate O-Acyltransferase 1 (C18:2)
   Linoleic Coenzyme A + Lysophosphatidic Acid -> CoA + Phosphatidate  (cytoplasm)

41. Phosphatidate cytidylyltransferase
   H+ + Cytidine-5'-Triphosphate + Phosphatidate -> Diphosphate + Cytidine-5'-Diphosphate-Diacylglycerol  (cytoplasm)
   Genes: Cds1 or Cds2

42. Glycerol-3-phosphate dehydrogenase (NADP), EC 1.1.1.94
   H+ + NADPH + Dihydroxyacetone Phosphate -> NADP+ + Glycerol 3-Phosphate  (cytoplasm)
   Genes: Gpd1

43. Formation of 1-Palmitoleoylglycerophosphocholine (Delta 9) by Phospholipase A2
   H2O + Phosphatidylcholine -> H+ + R Total 2 Position + 1-Palmitoleoylglycerophosphocholine (Delta 9)  (cytoplasm)
   Genes: Pla2g6 or Pla2g2a or Pla2g3 or Pla2g4a or Pla2g12a or Pla2g5 or Pla2g2f or Pla2g4b or Pla2g4e

44. Phosphatidylcholine:Sterol O-Acyltransferase
   Phosphatidylcholine + Cholesterol -> 1-Acyl-Sn-Glycero-3-Phosphocholine + Cholesterol Ester  (cytoplasm)
   Genes: Lcat

45. Lysophospholipase
   H2O + 1-Acyl-Sn-Glycero-3-Phosphocholine -> H+ + R Total + Glycerophosphocholine  (cytoplasm)
   Genes: Pla2g4a

46. Sn-Glycero-3-Phosphocholine Cholinephosphohydrolase
   H2O + Glycerophosphocholine -> H+ + Choline Phosphate + Glycerol  (cytoplasm)
   Genes: Enpp6

47. Choline phosphate cytididyltransferase, EC 2.7.7.15
   H+ + Cytidine-5'-Triphosphate + Choline Phosphate -> Diphosphate + Cytidine-5'-Diphosphatecholine  (cytoplasm)
   Genes: Pcyt1a or Pcyt1b

48. Diacylglycerol Cholinephosphotransferase
   1,2-Diacylglycerol-Ld-Pc-Pool + Cytidine-5'-Diphosphatecholine -> H+ + Cytidine 5'-Monophosphate + Phosphatidylcholine  (cytoplasm)
   Genes: Chpt1 or Cept1

49. Phospholipase D
   H2O + Phosphatidylcholine -> H+ + Choline + Phosphatidate-Ld-Pc-Pool  (cytoplasm)
   Genes: Pld1 or Pld3 or Pld2 or Pld4 or Pld6

50. Phosphatidate Phosphatase
   H2O + Phosphatidate-Ld-Pc-Pool -> Orthophosphate + 1,2-Diacylglycerol-Ld-Pc-Pool  (cytoplasm)
   Genes: Plpp1 or Lpin2 or Plppr2 or Plppr4 or Plppr3 or Lpin3 or Lpin1 or Plpp2 or Plpp5 or Plpp3 or Plpp4

51. Choline kinase, EC 2.7.1.32
   ATP + Choline -> H+ + ADP + Choline Phosphate  (cytoplasm)
   Genes: Chkb or Chka

52. Choline phosphate phosphatase, EC 3.1.3.75
   H2O + Choline Phosphate -> Orthophosphate + Choline  (cytoplasm)
   Genes: Phospho1

53. Choline O-acetyltransferase, EC 2.3.1.6
   Choline + Acetyl Coenzyme A <-> CoA + Acetylcholine  (cytoplasm)
   Genes: Chat

54. Acetylcholinesterase
   H2O + Acetylcholine -> H+ + Acetate + Choline  (cytoplasm)
   Genes: Ache or Bche

55. Phosphatidylserine synthase homo sapiens
   Phosphatidylcholine + L-Serine <-> Choline + Phosphatidylserine  (cytoplasm)
   Genes: Ptdss1

56. Phospholipase D
   H2O + Phosphatidylserine -> H+ + L-Serine + Phosphatidate  (cytoplasm)
   Genes: Pld2

57. Phosphatidylserine synthase homo sapiens
   L-Serine + Phosphatidylethanolamine <-> Ethanolamine + Phosphatidylserine  (cytoplasm)
   Genes: Ptdss2

58. Ethanolamine kinase, EC 2.7.1.82
   ATP + Ethanolamine -> H+ + ADP + Ethanolamine Phosphate  (cytoplasm)
   Genes: Chka or Etnk1 or Etnk2 or Chkb

59. Phosphoethanolamine cytidyltransferase, EC 2.7.7.14
   H+ + Cytidine-5'-Triphosphate + Ethanolamine Phosphate -> Diphosphate + Cytidine-5'-Diphosphate-Ethanolamine  (cytoplasm)
   Genes: Pcyt2

60. Ethanolaminephosphotransferase
   1,2-Diacylglycerol-Ld-Pe-Pool + Cytidine-5'-Diphosphate-Ethanolamine -> H+ + Cytidine 5'-Monophosphate + Phosphatidylethanolamine  (cytoplasm)
   Genes: Cept1 or Selenoi

61. Formation of 1-Myristoylglycerophosphoethanolamine (C14:0 Pe) by Phospholipase A2
   H2O + Phosphatidylethanolamine -> H+ + R Total 2 Position + 1-Myristoylglycerophosphoethanolamine (C14:0 Pe)  (cytoplasm)
   Genes: Pla2g6 or Pla2g2a or Pla2g3 or Pla2g4a or Pla2g12a or Pla2g5 or Pla2g2f or Pla2g4b or Pla2g4e

62. Formation of 1-Oleoylglycerophosphoethanolamine (Delta 9) by Phospholipase A2
   H2O + Phosphatidylethanolamine -> H+ + R Total 2 Position + 1-Oleoylglycerophosphoethanolamine (Delta 9)  (cytoplasm)
   Genes: Pla2g6 or Pla2g2a or Pla2g3 or Pla2g4a or Pla2g12a or Pla2g5 or Pla2g2f or Pla2g4b or Pla2g4e

63. Formation of 1-Hexadecenoylglycerophosphoethanolamine (C16:1 Pe, Delta 9) by Phospholipase A2
   H2O + Phosphatidylethanolamine -> H+ + R Total 2 Position + 1-Hexadecenoylglycerophosphoethanolamine (C16:1 Pe, Delta 9)  (cytoplasm)
   Genes: Pla2g6 or Pla2g2a or Pla2g3 or Pla2g4a or Pla2g12a or Pla2g5 or Pla2g2f or Pla2g4b or Pla2g4e

64. Formation of 1-Docosatetraenoyglycerophosphoethanolamine (22:4, Delta 7, 10, 13, 16) by Phospholipase A2
   H2O + Phosphatidylethanolamine -> H+ + R Total 2 Position + 1-Docosatetraenoyglycerophosphoethanolamine (22:4, Delta 7, 10, 13, 16)  (cytoplasm)
   Genes: Pla2g6 or Pla2g2a or Pla2g3 or Pla2g4a or Pla2g12a or Pla2g5 or Pla2g2f or Pla2g4b or Pla2g4e

65. Formation of 1-Arachidonoyl-Sn-Glycero-3-Phosphoethanolamine by Phospholipase A2
   H2O + Phosphatidylethanolamine -> H+ + R Total 2 Position + 1-Arachidonoyl-Sn-Glycero-3-Phosphoethanolamine  (cytoplasm)
   Genes: Pla2g6 or Pla2g2a or Pla2g3 or Pla2g4a or Pla2g12a or Pla2g5 or Pla2g2f or Pla2g4b or Pla2g4e

66. Formation of 1-Eicosatrienoylglycerophosphoethanolamine (Delta 11, 14, 17), Lpe (20:3) by Phospholipase A2
   H2O + Phosphatidylethanolamine -> H+ + R Total 2 Position + 1-Eicosatrienoylglycerophosphoethanolamine (Delta 11, 14, 17), Lpe (20:3)  (cytoplasm)
   Genes: Pla2g6 or Pla2g2a or Pla2g3 or Pla2g4a or Pla2g12a or Pla2g5 or Pla2g2f or Pla2g4b or Pla2g4e

67. Phospholipase D
   H2O + Phosphatidylethanolamine -> H+ + Ethanolamine + Phosphatidate-Ld-Pe-Pool  (cytoplasm)
   Genes: Pld1 or Pld3 or Pld2 or Pld4

68. Phosphatidate Phosphatase
   H2O + Phosphatidate-Ld-Pe-Pool -> Orthophosphate + 1,2-Diacylglycerol-Ld-Pe-Pool  (cytoplasm)
   Genes: Plpp1 or Lpin2 or Plppr2 or Plppr4 or Plppr3 or Lpin3 or Lpin1 or Plpp2 or Plpp5 or Plpp3 or Plpp4

69. Ethanolamine ammonia-lyase, EC 4.3.1.7
   Ethanolamine -> Ammonium + Acetaldehyde  (cytoplasm)

70. Formation of 1-Heptadecanoylglycerophosphoethanolamine (C17:0 Pe) by Phospholipase A2
   H2O + Phosphatidylethanolamine -> H+ + 1-Heptadecanoylglycerophosphoethanolamine (C17:0 Pe) + R Total 2 Position  (cytoplasm)
   Genes: Pla2g6 or Pla2g2a or Pla2g3 or Pla2g4a or Pla2g12a or Pla2g5 or Pla2g2f or Pla2g4b or Pla2g4e

71. Formation of 1-Palmitoylglycerophosphoethanolamine by Phospholipase A2
   H2O + Phosphatidylethanolamine -> H+ + R Total 2 Position + 1-Palmitoylglycerophosphoethanolamine  (cytoplasm)
   Genes: Pla2g6 or Pla2g2a or Pla2g3 or Pla2g4a or Pla2g12a or Pla2g5 or Pla2g2f or Pla2g4b or Pla2g4e

72. Formation of 1-Pentadecanoylglycerophosphoethanolamine (C15:0 Pe) by Phospholipase A2
   H2O + Phosphatidylethanolamine -> H+ + R Total 2 Position + 1-Pentadecanoylglycerophosphoethanolamine (C15:0 Pe)  (cytoplasm)
   Genes: Pla2g6 or Pla2g2a or Pla2g3 or Pla2g4a or Pla2g12a or Pla2g5 or Pla2g2f or Pla2g4b or Pla2g4e

73. Formation of 1-Tridecanoylglycerophosphoethanolamine (C13:0 Pe) by Phospholipase A2
   H2O + Phosphatidylethanolamine -> H+ + R Total 2 Position + 1-Tridecanoylglycerophosphoethanolamine (C13:0 Pe)  (cytoplasm)
   Genes: Pla2g6 or Pla2g2a or Pla2g3 or Pla2g4a or Pla2g12a or Pla2g5 or Pla2g2f or Pla2g4b or Pla2g4e

74. Formation of 1-Linoleoylglycerophosphoethanolamine (Delta 9, 12) by Phospholipase A2
   H2O + Phosphatidylethanolamine -> H+ + R Total 2 Position + 1-Linoleoylglycerophosphoethanolamine (Delta 9,12)  (cytoplasm)
   Genes: Pla2g6 or Pla2g2a or Pla2g3 or Pla2g4a or Pla2g12a or Pla2g5 or Pla2g2f or Pla2g4b or Pla2g4e

75. Formation of 1-Docosahexenoylglyceroethanolamine (Delta 4, 7, 10, 13, 16, 19), Lpe (22:6) by Phospholipase A2
   H2O + Phosphatidylethanolamine -> H+ + R Total 2 Position + 1-Docosahexenoylglyceroethanolamine (Delta 4, 7, 10, 13, 16, 19), Lpe (22:6)  (cytoplasm)
   Genes: Pla2g6 or Pla2g2a or Pla2g3 or Pla2g4a or Pla2g12a or Pla2g5 or Pla2g2f or Pla2g4b or Pla2g4e

76. Formation of 1-Dihomo-Linolenoylglycerophosphoethanolamine (20:3, Delta 8, 11, 14) by Phospholipase A2
   H2O + Phosphatidylethanolamine -> H+ + R Total 2 Position + 1-Dihomo-Linolenoylglycerophosphoethanolamine (20:3, Delta 8, 11, 14)  (cytoplasm)
   Genes: Pla2g6 or Pla2g2a or Pla2g3 or Pla2g4a or Pla2g12a or Pla2g5 or Pla2g2f or Pla2g4b or Pla2g4e

77. Formation of 1-Didecanoylglycerophosphoethanolamine (C12:0 Pe) by Phospholipase A2
   H2O + Phosphatidylethanolamine -> H+ + R Total 2 Position + 1-Didecanoylglycerophosphoethanolamine (C12:0 Pe)  (cytoplasm)
   Genes: Pla2g6 or Pla2g2a or Pla2g3 or Pla2g4a or Pla2g12a or Pla2g5 or Pla2g2f or Pla2g4b or Pla2g4e

78. Formation of 2-Linoleoylglycerophosphoethanolamine by Phospholipase A2
   H2O + Phosphatidylethanolamine -> H+ + R Total 2 Position + 2-Linoleoylglycerophosphoethanolamine  (cytoplasm)
   Genes: Pla2g6 or Pla2g2a or Pla2g3 or Pla2g4a or Pla2g12a or Pla2g5 or Pla2g2f or Pla2g4b or Pla2g4e

79. S-Adenosyl-L-Methionine:Phosphatidylethanolamine N-Methyltransferase
   Phosphatidylethanolamine + S-Adenosyl-L-Methionine -> 2 H+ + S-Adenosyl-L-Homocysteine + Pe-Nme-Ld-Pool  (cytoplasm)
   Genes: Pemt

80. S-Adenosyl-L-Methionine:Phosphatidyl-N-Methylethanolamine N-Methyltransferase
   S-Adenosyl-L-Methionine + Pe-Nme-Ld-Pool -> H+ + S-Adenosyl-L-Homocysteine + Phosphatidyl-N-Dimethylethanolamine  (cytoplasm)
   Genes: Pemt

81. S-Adenosyl-L-Methionine:Phosphatidyl-N-Dimethylethanolamine N-Methyltransferase
   S-Adenosyl-L-Methionine + Phosphatidyl-N-Dimethylethanolamine -> Phosphatidylcholine + S-Adenosyl-L-Homocysteine  (cytoplasm)
   Genes: Pemt

82. S-Adenosyl-L-methionine:ethanolamine-phosphate N-methyltransferase Glycerophospholipid metabolism EC:2.1.1.103
   S-Adenosyl-L-Methionine + Ethanolamine Phosphate <-> H+ + S-Adenosyl-L-Homocysteine + N-Methylethanolaminium Phosphate  (cytoplasm)

83. Formation of 1-Oleoylglycerophosphocholine (Delta 9) by Phospholipase A2
   H2O + Phosphatidylcholine -> H+ + R Total 2 Position + 1-Oleoylglycerophosphocholine (Delta 9)  (cytoplasm)
   Genes: Pla2g6 or Pla2g2a or Pla2g3 or Pla2g4a or Pla2g12a or Pla2g5 or Pla2g2f or Pla2g4b or Pla2g4e

84. Formation of 2-Stearoylglycerophosphocholine by Phospholipase A2
   H2O + Phosphatidylcholine -> H+ + R Total 2 Position + 2-Stearoylglycerophosphocholine  (cytoplasm)
   Genes: Pla2g6 or Pla2g2a or Pla2g3 or Pla2g4a or Pla2g12a or Pla2g5 or Pla2g2f or Pla2g4b or Pla2g4e

85. Formation of 1-Heptadecanoylglycerophosphocholine by Phospholipase A2
   H2O + Phosphatidylcholine -> H+ + R Total 2 Position + 1-Heptadecanoylglycerophosphocholine  (cytoplasm)
   Genes: Pla2g6 or Pla2g2a or Pla2g3 or Pla2g4a or Pla2g12a or Pla2g5 or Pla2g2f or Pla2g4b or Pla2g4e

86. Formation of 1-Docosapentenoylglycerophosphocholine (Delta 4, 7, 10, 13, 16), Sn1-Lpc (22:5)-W6 by Phospholipase A2
   H2O + Phosphatidylcholine -> H+ + R Total 2 Position + 1-Docosapentenoylglycerophosphocholine (Delta 4, 7, 10, 13, 16), Sn1-Lpc (22:5)-W6  (cytoplasm)
   Genes: Pla2g6 or Pla2g2a or Pla2g3 or Pla2g4a or Pla2g12a or Pla2g5 or Pla2g2f or Pla2g4b or Pla2g4e

87. Sphingomyelin Synthase, Formation of Sm (D18:1/14:0)
   Phosphatidylcholine + N-Acylsphingosine -> Diglyceride + Sm (D18:1/14:0), Sphingomyelin  (cytoplasm)
   Genes: Sgms1 or Sgms2

88. Diacylglycerol phosphate kinase (homo sapiens)
   ATP + Diglyceride -> H+ + ADP + Phosphatidate  (cytoplasm)
   Genes: Dgki or Dgkb or Dgkz or Dgkh or Dgkg or Dgkd or Dgka or Dgke or Dgkq

89. Ethanolamine phosphotransferase, EC 2.7.8.1
   Diglyceride + Cytidine-5'-Diphosphate-Ethanolamine -> H+ + Cytidine 5'-Monophosphate + Phosphatidylethanolamine  (cytoplasm)
   Genes: Cept1

90. Choline phosphotransferase
   Diglyceride + Cytidine-5'-Diphosphatecholine -> H+ + Cytidine 5'-Monophosphate + Phosphatidylcholine  (cytoplasm)
   Genes: Cept1 or Chpt1

91. Formation of 1-Dihomo-Linolenoylglycerophosphocholine (20:3, Delta 8, 11, 14), Lysopc A C20:3 by Phospholipase A2
   H2O + Phosphatidylcholine -> H+ + R Total 2 Position + 1-Dihomo-Linolenoylglycerophosphocholine (20:3, Delta 8, 11, 14), Lysopc A C20:3  (cytoplasm)
   Genes: Pla2g6 or Pla2g2a or Pla2g3 or Pla2g4a or Pla2g12a or Pla2g5 or Pla2g2f or Pla2g4b or Pla2g4e

92. Formation of 1-Eicosadienoylglycerophosphocholine (Delta 11, 14) by Phospholipase A2
   H2O + Phosphatidylcholine -> H+ + R Total 2 Position + 1-Eicosadienoylglycerophosphocholine (Delta 11,14)  (cytoplasm)
   Genes: Pla2g6 or Pla2g2a or Pla2g3 or Pla2g4a or Pla2g12a or Pla2g5 or Pla2g2f or Pla2g4b or Pla2g4e

93. Formation of 2-Palmitoylglycerophosphocholine by Phospholipase A2
   H2O + Phosphatidylcholine -> H+ + R Total 2 Position + 2-Palmitoylglycerophosphocholine  (cytoplasm)
   Genes: Pla2g6 or Pla2g2a or Pla2g3 or Pla2g4a or Pla2g12a or Pla2g5 or Pla2g2f or Pla2g4b or Pla2g4e

94. Sphingomyelin Synthase, Formation of Sm (D18:1/23:0)
   Phosphatidylcholine + N-Acylsphingosine -> Diglyceride + Sm (D18:1/23:0), Sphingomyelin  (cytoplasm)
   Genes: Sgms1 or Sgms2

95. Formation of Lysopc A C26:1 (Delta 5) by Phospholipase A2
   H2O + Phosphatidylcholine -> H+ + R Total 2 Position + Lysopc A C26:1 (Delta 5)  (cytoplasm)
   Genes: Pla2g6 or Pla2g2a or Pla2g3 or Pla2g4a or Pla2g12a or Pla2g5 or Pla2g2f or Pla2g4b or Pla2g4e

96. Formation of Lysopc A C28:0 by Phospholipase A2
   H2O + Phosphatidylcholine -> H+ + R Total 2 Position + Lysopc A C28:0  (cytoplasm)
   Genes: Pla2g6 or Pla2g2a or Pla2g3 or Pla2g4a or Pla2g12a or Pla2g5 or Pla2g2f or Pla2g4b or Pla2g4e

97. Sphingomyelin Synthase, Formation of Sm (D18:1/16:1)
   Phosphatidylcholine + N-Acylsphingosine -> Diglyceride + Sm (D18:1/16:1), Sphingomyelin  (cytoplasm)
   Genes: Sgms1 or Sgms2

98. Formation of 2-Linoleoylglycerophosphocholine by Phospholipase A2
   H2O + Phosphatidylcholine -> H+ + R Total 2 Position + 2-Linoleoylglycerophosphocholine  (cytoplasm)
   Genes: Pla2g6 or Pla2g2a or Pla2g3 or Pla2g4a or Pla2g12a or Pla2g5 or Pla2g2f or Pla2g4b or Pla2g4e

99. Formation of 1-Eicosatetraenoylglycerophosphocholine (Delta 8, 11, 14, 17), Sn1-Lpc (20:4) by Phospholipase A2
   H2O + Phosphatidylcholine -> H+ + R Total 2 Position + 1-Eicosatetraenoylglycerophosphocholine (Delta 8, 11, 14, 17), Sn1-Lpc (20:4)  (cytoplasm)
   Genes: Pla2g6 or Pla2g2a or Pla2g3 or Pla2g4a or Pla2g12a or Pla2g5 or Pla2g2f or Pla2g4b or Pla2g4e

100. Formation of 1-NoNADecanoylglycerophosphocholine, Sn1-Lpc (19:0) by Phospholipase A2
   H2O + Phosphatidylcholine -> H+ + R Total 2 Position + 1-Nonadecanoylglycerophosphocholine, Sn1-Lpc (19:0)  (cytoplasm)
   Genes: Pla2g6 or Pla2g2a or Pla2g3 or Pla2g4a or Pla2g12a or Pla2g5 or Pla2g2f or Pla2g4b or Pla2g4e

101. Formation of 1-Octadeca-Trienoylglycerophosphocholine, Sn1-Lpc (18:3, Delta 6, 9, 12) by Phospholipase A2
   H2O + Phosphatidylcholine -> H+ + R Total 2 Position + 1-Octadeca-Trienoylglycerophosphocholine, Sn1-Lpc (18:3, Delta 6, 9, 12)  (cytoplasm)
   Genes: Pla2g6 or Pla2g2a or Pla2g3 or Pla2g4a or Pla2g12a or Pla2g5 or Pla2g2f or Pla2g4b or Pla2g4e

102. Formation of 1-Docosatetraenoylglycerophosphocholine (Delta 7, 10, 13, 16), Sn1-Lpc (22:4) by Phospholipase A2
   H2O + Phosphatidylcholine -> H+ + R Total 2 Position + 1-Docosatetraenoylglycerophosphocholine (Delta 7, 10, 13, 16), Sn1-Lpc (22:4)  (cytoplasm)
   Genes: Pla2g6 or Pla2g2a or Pla2g3 or Pla2g4a or Pla2g12a or Pla2g5 or Pla2g2f or Pla2g4b or Pla2g4e

103. Formation of 1-Docosapentenoylglycerophosphocholine (Delta 7, 10, 13, 16, 19), Sn1-Lpc (22:5)-W3 by Phospholipase A2
   H2O + Phosphatidylcholine -> H+ + R Total 2 Position + 1-Docosapentenoylglycerophosphocholine (Delta 7, 10, 13, 16, 19), Sn1-Lpc (22:5)-W3  (cytoplasm)
   Genes: Pla2g6 or Pla2g2a or Pla2g3 or Pla2g4a or Pla2g12a or Pla2g5 or Pla2g2f or Pla2g4b or Pla2g4e

104. Sphingomyelin Synthase, Formation of Sm (D18:0/24:1)
   Phosphatidylcholine + N-Acylsphingosine -> Diglyceride + Sm (D18:0/24:1), Sphingomyelin  (cytoplasm)
   Genes: Sgms1 or Sgms2

105. Sphingomyelin Synthase, Formation of Sm (D18:1/17:0)
   Phosphatidylcholine + N-Acylsphingosine -> Diglyceride + Sm (D18:1/17:0), Sphingomyelin  (cytoplasm)
   Genes: Sgms1 or Sgms2

106. Formation of 1-Myristoylglycerophosphocholine by Phospholipase A2
   H2O + Phosphatidylcholine -> H+ + R Total 2 Position + 1-Myristoylglycerophosphocholine  (cytoplasm)
   Genes: Pla2g6 or Pla2g2a or Pla2g3 or Pla2g4a or Pla2g12a or Pla2g5 or Pla2g2f or Pla2g4b or Pla2g4e

107. Choline phosphatase
   H2O + Phosphatidylcholine -> H+ + Choline + Phosphatidate  (cytoplasm)
   Genes: Pld2 or Pld1

108. Formation of 1-Lignocericylglycerophosphocholine (24:0), Lysopc A C24 by Phospholipase A2
   H2O + Phosphatidylcholine -> H+ + R Total 2 Position + 1-Lignocericylglycerophosphocholine (24:0), Lysopc A C24  (cytoplasm)
   Genes: Pla2g6 or Pla2g2a or Pla2g3 or Pla2g4a or Pla2g12a or Pla2g5 or Pla2g2f or Pla2g4b or Pla2g4e

109. Formation of 1-Octadeca-Trienoylglycerophosphocholine, Sn1-Lpc (18:3, Delta 9, 12, 15) by Phospholipase A2
   H2O + Phosphatidylcholine -> H+ + R Total 2 Position + 1-Octadeca-Trienoylglycerophosphocholine, Sn1-Lpc (18:3, Delta 9, 12, 15)  (cytoplasm)
   Genes: Pla2g6 or Pla2g2a or Pla2g3 or Pla2g4a or Pla2g12a or Pla2g5 or Pla2g2f or Pla2g4b or Pla2g4e

110. Formation of Lysopc A C28:1 (Delta 5) by Phospholipase A2
   H2O + Phosphatidylcholine -> H+ + R Total 2 Position + Lysopc A C28:1 (Delta 5)  (cytoplasm)
   Genes: Pla2g6 or Pla2g2a or Pla2g3 or Pla2g4a or Pla2g12a or Pla2g5 or Pla2g2f or Pla2g4b or Pla2g4e

111. Formation of 1-Linoleoylglycerophosphocholine (Delta 9, 12) by Phospholipase A2
   H2O + Phosphatidylcholine -> H+ + R Total 2 Position + 1-Linoleoylglycerophosphocholine (Delta 9,12)  (cytoplasm)
   Genes: Pla2g6 or Pla2g2a or Pla2g3 or Pla2g4a or Pla2g12a or Pla2g5 or Pla2g2f or Pla2g4b or Pla2g4e

112. Sphingomyelin Synthase, Formation of Sm (D18:0/24:0)
   Phosphatidylcholine + N-Acylsphingosine -> Diglyceride + Sm (D18:0/25:0), Sphingomyelin  (cytoplasm)
   Genes: Sgms1 or Sgms2

113. Formation of 1-Stearoylglycerophosphocholine by Phospholipase A2
   H2O + Phosphatidylcholine -> H+ + R Total 2 Position + 1-Stearoylglycerophosphocholine  (cytoplasm)
   Genes: Pla2g6 or Pla2g2a or Pla2g3 or Pla2g4a or Pla2g12a or Pla2g5 or Pla2g2f or Pla2g4b or Pla2g4e

114. Sphingomyelin Synthase, Formation of Sm (D18:1/16:0)
   Phosphatidylcholine + N-Acylsphingosine -> Diglyceride + Sm (D18:1/16:0), Sphingomyelin  (cytoplasm)
   Genes: Sgms1 or Sgms2

115. Sphingomyelin Synthase, Formation of Sm (D18:1/18:0)
   Phosphatidylcholine + N-Acylsphingosine -> Diglyceride + Sm (D18:1/18:0), Sphingomyelin  (cytoplasm)
   Genes: Sgms1 or Sgms2

116. Formation of 1-Eicosapentenoylglycerophosphocholine (Delta 5, 8, 11, 14, 17), Sn1-Lpc (20:5) by Phospholipase A2
   H2O + Phosphatidylcholine -> H+ + R Total 2 Position + 1-Eicosapentenoylglycerophosphocholine (Delta 5, 8, 11, 14, 17), Sn1-Lpc (20:5)  (cytoplasm)
   Genes: Pla2g6 or Pla2g2a or Pla2g3 or Pla2g4a or Pla2g12a or Pla2g5 or Pla2g2f or Pla2g4b or Pla2g4e

117. Sphingomyelin Synthase, Formation of Sm (D18:1/22:1)
   Phosphatidylcholine + N-Acylsphingosine -> Sm (D18:1/22:1), Sphingomyelin + Diglyceride  (cytoplasm)
   Genes: Sgms1 or Sgms2

118. Sphingomyelin Synthase, Formation of Sm (D18:1/20:0)
   Phosphatidylcholine + N-Acylsphingosine -> Diglyceride + Sm (D18:1/20:0), Sphingomyelin  (cytoplasm)
   Genes: Sgms1 or Sgms2

119. Formation of 1-Arachidonoyl-Glycero-3-Phosphocholine by Phospholipase A2
   H2O + Phosphatidylcholine -> H+ + R Total 2 Position + 1-Arachidonoyl-Glycero-3-Phosphocholine  (cytoplasm)
   Genes: Pla2g6 or Pla2g2a or Pla2g3 or Pla2g4a or Pla2g12a or Pla2g5 or Pla2g2f or Pla2g4b or Pla2g4e

120. Formation of 1-Docosahexenoylglycerophosphocholine (Delta 4, 7, 10, 13, 16, 19), Sn1-Lpc (22:6) by Phospholipase A2
   H2O + Phosphatidylcholine -> H+ + R Total 2 Position + 1-Docosahexenoylglycerophosphocholine (Delta 4, 7, 10, 13, 16, 19), Sn1-Lpc (22:6)  (cytoplasm)
   Genes: Pla2g6 or Pla2g2a or Pla2g3 or Pla2g4a or Pla2g12a or Pla2g5 or Pla2g2f or Pla2g4b or Pla2g4e

121. Sphingomyelin Synthase, Formation of Sm (D18:1/15:0)
   Phosphatidylcholine + N-Acylsphingosine -> Sm (D18:1/15:0), Sphingomyelin + Diglyceride  (cytoplasm)
   Genes: Sgms1 or Sgms2

122. Sphingomyelin Synthase, Formation of Sm (D18:1/21:0)
   Phosphatidylcholine + N-Acylsphingosine -> Diglyceride + Sm (D18:1/21:0), Sphingomyelin  (cytoplasm)
   Genes: Sgms1 or Sgms2

123. Formation of 1-Eicosatrienoylglycerophosphocholine (Delta 11, 14, 17) by Phospholipase A2
   H2O + Phosphatidylcholine -> H+ + R Total 2 Position + 1-Eicosatrienoylglycerophosphocholine (Delta 11, 14, 17)  (cytoplasm)
   Genes: Pla2g6 or Pla2g2a or Pla2g3 or Pla2g4a or Pla2g12a or Pla2g5 or Pla2g2f or Pla2g4b or Pla2g4e

124. Formation of 1-Eicosenoylglycerophosphocholine (Delta 11) , Sn1-Lpc (20:1) by Phospholipase A2
   H2O + Phosphatidylcholine -> H+ + R Total 2 Position + 1-Eicosenoylglycerophosphocholine (Delta 11) ,Sn1-Lpc (20:1)  (cytoplasm)
   Genes: Pla2g6 or Pla2g2a or Pla2g3 or Pla2g4a or Pla2g12a or Pla2g5 or Pla2g2f or Pla2g4b or Pla2g4e

125. Formation of 1-Pentadecanoylglycerophosphocholine, Sn1-Lpc (15:0) by Phospholipase A2
   H2O + Phosphatidylcholine -> H+ + R Total 2 Position + 1-Pentadecanoylglycerophosphocholine, Sn1-Lpc (15:0)  (cytoplasm)
   Genes: Pla2g6 or Pla2g2a or Pla2g3 or Pla2g4a or Pla2g12a or Pla2g5 or Pla2g2f or Pla2g4b or Pla2g4e

126. Sphingomyelin Synthase, Formation of Sm (D18:1/22:0)
   Phosphatidylcholine + N-Acylsphingosine -> Diglyceride + Sm (D18:1/22:0), Sphingomyelin  (cytoplasm)
   Genes: Sgms1 or Sgms2

127. Formation of 1-Docosahexaenoylglycerophosphocholine by Phospholipase A2
   H2O + Phosphatidylcholine -> H+ + R Total 2 Position + 1-Docosahexaenoylglycerophosphocholine  (cytoplasm)
   Genes: Pla2g6 or Pla2g2a or Pla2g3 or Pla2g4a or Pla2g12a or Pla2g5 or Pla2g2f or Pla2g4b or Pla2g4e

128. Sphingomyelin Synthase, Formation of Sm (D18:1/18:1)
   Phosphatidylcholine + N-Acylsphingosine -> Diglyceride + Sm (D18:1/18:1), Sphingomyelin  (cytoplasm)
   Genes: Sgms1 or Sgms2

129. Sphingomyelin Synthase, Formation of Sm (D18:0/24:0)
   Phosphatidylcholine + N-Acylsphingosine -> Sm (D18:0/24:0), Sphingomyelin + Diglyceride  (cytoplasm)
   Genes: Sgms1 or Sgms2

130. Phospholipase A2
   H2O + Phosphatidylcholine -> H+ + R Total 2 Position + 1-Acyl-Sn-Glycero-3-Phosphocholine  (cytoplasm)
   Genes: Pla2g6 or Pla2g2a or Pla2g3 or Pla2g4a or Pla2g12a or Pla2g5 or Pla2g2f or Pla2g4b or Pla2g4e

131. Formation of 2-Oleoylglycerophosphocholine by Phospholipase A2
   H2O + Phosphatidylcholine -> H+ + R Total 2 Position + 2-Oleoylglycerophosphocholine  (cytoplasm)
   Genes: Pla2g6 or Pla2g2a or Pla2g3 or Pla2g4a or Pla2g12a or Pla2g5 or Pla2g2f or Pla2g4b or Pla2g4e

132. Sphingomyelin Synthase, Formation of Sm (D18:1/20:1)
   Phosphatidylcholine + N-Acylsphingosine -> Diglyceride + Sm (D18:1/20:1), Sphingomyelin  (cytoplasm)
   Genes: Sgms1 or Sgms2

133. Formation of 1-Palmitoylglycerophosphocholine by Phospholipase A2
   H2O + Phosphatidylcholine -> H+ + R Total 2 Position + 1-Palmitoylglycerophosphocholine  (cytoplasm)
   Genes: Pla2g6 or Pla2g2a or Pla2g3 or Pla2g4a or Pla2g12a or Pla2g5 or Pla2g2f or Pla2g4b or Pla2g4e

134. Ethanolamine-phosphate phospho-lyase (deaminating) EC:4.2.3.2
   H2O + Ethanolamine Phosphate -> Orthophosphate + Ammonium + Acetaldehyde  (cytoplasm)
   Genes: Etnppl

135. Ethanolamine phosphate phosphatase, EC 3.1.3.75
   H2O + Ethanolamine Phosphate -> Orthophosphate + Ethanolamine  (cytoplasm)
   Genes: Phospho1

136. Psdm Hsc
   H+ + Phosphatidylserine -> CO2 + Phosphatidylethanolamine  (cytoplasm)

137. Alcohol dehydrogenase  glycerol  NADP, EC 1.1.1.2, 1.1.1.21, 1.1.1.372, 1.1.1.72
   NADP+ + Glycerol -> H+ + NADPH + D-Glyceraldehyde  (cytoplasm)
   Genes: Akr1b1 or Akr1a1

138. Glycerol kinase, EC 2.7.1.30
   ATP + Glycerol -> H+ + ADP + Glycerol 3-Phosphate  (cytoplasm)
   Genes: Gk or Gk2

139. Glycerophosphocholine Phosphodiesterase
   H2O + Glycerophosphocholine -> H+ + Choline + Glycerol 2-Phosphate  (cytoplasm)
   Genes: Gpcpd1

140. Glycerophosphodiester phosphodiesterase (Glycerophosphocholine), EC 3.1.4.2, 3.1.4.46
   H2O + Glycerophosphocholine -> H+ + Choline + Glycerol 3-Phosphate  (cytoplasm)

141. Phospholipase A2
   H2O + Phosphatidylcholine -> H+ + 1-Acyl-Sn-Glycero-3-Phosphocholine + R Total 2 Position  (extracellular)
   Genes: Pla2g5 or Pla2g1b or Pla2g12a or Pla2g2f or Pla2g2d or Pla2g2a or Pla2g10 or Pla2g2e

142. 1-Acylglycerol-3-Phosphate O-Acyltransferase
   Acyl Coenzyme A-Ld-Sm-Pool + 1-Acylglycerol-3P-Ld-Sm-Pool -> CoA + Phosphatidate-Ld-Sm-Pool  (cytoplasm)
   Genes: Abhd5 or Agpat4 or Mboat2 or Agpat5 or Agpat3 or Agpat2 or Mboat1 or Lclat1 or Agpat1

143. Phosphatidate Phosphatase
   H2O + Phosphatidate-Ld-Sm-Pool -> Orthophosphate + 1,2-Diacylglycerol-Ld-Sm-Pool  (cytoplasm)
   Genes: Plpp1 or Lpin2 or Plppr2 or Plppr4 or Plppr3 or Lpin3 or Lpin1 or Plpp2 or Plpp5 or Plpp3 or Plpp4

144. Triacylglycerol Lipase
   H2O + 1,2-Diacylglycerol-Ld-Sm-Pool -> Fatty-Acid-Ld-Sm-Pool + 1-Acylglycerol-Ld-Sm-Pool  (cytoplasm)
   Genes: Lipe or Pnpla3 or Lipg or Aadac or Dagla or Daglb or Pnliprp2 or Lipc or Cel or Pnlip or Pnpla2 or Lipf or Pnliprp1

145. Acylglycerol Kinase
   ATP + 1-Acylglycerol-Ld-Sm-Pool -> H+ + ADP + 1-Acylglycerol-3P-Ld-Sm-Pool  (cytoplasm)
   Genes: Agk

146. Platelet-activating factor acetylhydrolase
   H2O + 1-Alkyl 2-Acteylglycerol 3-Phosphocholine -> H+ + Acetate + 1-Alkyl 2-Lysoglycerol 3-Phosphocholine  (cytoplasm)
   Genes: Pafah2 or (Pafah1b2 and Pafah1b3) or (Pafah1b2 and Pafah1b3 and Pafah1b1)

147. Alkyl glycerol phosphocholine acetyl transferase
   Acetyl Coenzyme A + 1-Alkyl 2-Lysoglycerol 3-Phosphocholine -> CoA + 1-Alkyl 2-Acteylglycerol 3-Phosphocholine  (cytoplasm)

148. Formation of IDL
   4 Cholesterol + 0.5 ApoB100 + 0.5 ApoE + 4 Triglyceride -> Intermediate Density Lipoprotein  (extracellular)

149. Degradation of IDL
   4 H2O + Intermediate Density Lipoprotein -> 4 Cholesterol + 4 R Total 2 Position + 4 R Total + 4 R Total 3 Position + 4 Glycerol + 0.5 ApoB100 + 0.5 ApoE  (extracellular)

150. Formation of LDL
   5 Cholesterol + 2 Phosphatidylcholine + 2 ApoB100 + Triglyceride -> Low Density Lipoprotein  (extracellular)

151. Degradation of LDL
   H2O + Low Density Lipoprotein -> 5 Cholesterol + 2 Phosphatidylcholine + R Total 2 Position + R Total + R Total 3 Position + Glycerol + 2 ApoB100  (extracellular)

152. Formation of HDL
   2 Cholesterol + 2 Phosphatidylcholine + ApoE + Triglyceride + Apoa1 + ApoC1 + ApoC2 + ApoC3 -> High Density Lipoprotein  (extracellular)

153. Degradation of HDL
   H2O + High Density Lipoprotein -> 2 Cholesterol + 2 Phosphatidylcholine + R Total 2 Position + R Total + R Total 3 Position + Glycerol + ApoE + Apoa1 + ApoC1 + ApoC2 + ApoC3  (extracellular)

Subsystem: Glycerophospholipid metabolism